A KEGG organism pathway
Organism: Streptomyces cinnabarinus (Prokaryotes > Bacteria > Actinomycetota > Streptomyces)
Projected from a reference pathway through KEGG orthologs, so not all of it need apply to this organism.

## Reaction sequence 1
Step 1: Pyruvate => (S)-2-Acetolactate. (S)-2-Acetolactate + CO2 <=> 2 Pyruvate (R00226, EC 2.2.1.6). Catalysed by acetolactate synthase I/II/III large subunit: STRCI_003132, STRCI_005683; acetolactate synthase I/III small subunit: ilvN (STRCI_005684).
Step 2: (S)-2-Acetolactate <=> 3-Hydroxy-3-methyl-2-oxobutanoic acid (R05071, EC 1.1.1.86). Catalysed by ketol-acid reductoisomerase: ilvC (STRCI_005685).
Step 3: 3-Hydroxy-3-methyl-2-oxobutanoic acid => (R)-2,3-Dihydroxy-3-methylbutanoate. (R)-2,3-Dihydroxy-3-methylbutanoate + NADP+ <=> 3-Hydroxy-3-methyl-2-oxobutanoic acid + NADPH + H+ (R04440, EC 1.1.1.86). Catalysed by ketol-acid reductoisomerase: ilvC.
* Alternative to steps 2-3: (S)-2-Acetolactate => (R)-2,3-Dihydroxy-3-methylbutanoate. (R)-2,3-Dihydroxy-3-methylbutanoate + NADP+ <=> (S)-2-Acetolactate + NADPH + H+ (R04439, EC 1.1.1.86). Catalysed by ketol-acid reductoisomerase: ilvC.
Step 4: (R)-2,3-Dihydroxy-3-methylbutanoate => 3-Methyl-2-oxobutanoic acid. (R)-2,3-Dihydroxy-3-methylbutanoate <=> 3-Methyl-2-oxobutanoic acid + H2O (R04441, EC 4.2.1.9). Catalysed by dihydroxy-acid dehydratase: ilvD (STRCI_004590).
Step 5: 3-Methyl-2-oxobutanoic acid <=> L-Valine. L-Valine + 2-Oxoglutarate <=> 3-Methyl-2-oxobutanoic acid + L-Glutamate (R01214, EC 2.6.1.42). Catalysed by branched-chain amino acid aminotransferase: STRCI_001602, STRCI_001886, STRCI_005702.
Step 6: New starting compound: 2-Oxobutanoate => (S)-2-Aceto-2-hydroxybutanoate. Pyruvate + 2-Oxobutanoate <=> (S)-2-Aceto-2-hydroxybutanoate + CO2 (R08648, EC 2.2.1.6). Catalysed by acetolactate synthase I/II/III large subunit: STRCI_003132, STRCI_005683; acetolactate synthase I/III small subunit: ilvN.
Step 7: (S)-2-Aceto-2-hydroxybutanoate <=> (R)-3-Hydroxy-3-methyl-2-oxopentanoate (R05069, EC 1.1.1.86). Catalysed by ketol-acid reductoisomerase: ilvC.
Step 8: (R)-3-Hydroxy-3-methyl-2-oxopentanoate => (R)-2,3-Dihydroxy-3-methylpentanoate. (R)-2,3-Dihydroxy-3-methylpentanoate + NADP+ <=> (R)-3-Hydroxy-3-methyl-2-oxopentanoate + NADPH + H+ (R05068, EC 1.1.1.86). Catalysed by ketol-acid reductoisomerase: ilvC.
Step 9: (R)-2,3-Dihydroxy-3-methylpentanoate => (S)-3-Methyl-2-oxopentanoic acid. (R)-2,3-Dihydroxy-3-methylpentanoate <=> (S)-3-Methyl-2-oxopentanoic acid + H2O (R05070, EC 4.2.1.9). Catalysed by dihydroxy-acid dehydratase: ilvD.
Step 10: (S)-3-Methyl-2-oxopentanoic acid <=> L-Isoleucine. L-Isoleucine + 2-Oxoglutarate <=> (S)-3-Methyl-2-oxopentanoic acid + L-Glutamate (R02199, EC 2.6.1.42). Catalysed by branched-chain amino acid aminotransferase: STRCI_001602, STRCI_001886, STRCI_005702.

## Reaction sequence 2
Step 1: Oxaloacetate + Acetyl-CoA => Citrate. Citrate + CoA <=> Acetyl-CoA + H2O + Oxaloacetate (R00351, EC 2.3.3.1). Catalysed by citrate synthase: STRCI_003085, STRCI_003695, STRCI_006018, STRCI_006019.
Step 2: Citrate => Isocitrate. Citrate <=> cis-Aconitate + H2O (R01325, EC 4.2.1.3). Catalysed by aconitate hydratase: acnA (STRCI_006159). Then: Isocitrate <=> cis-Aconitate + H2O (R01900, EC 4.2.1.3). Catalysed by aconitate hydratase: acnA. Alternatively: Citrate <=> Isocitrate (R01324, EC 4.2.1.3). Catalysed by aconitate hydratase: acnA.
Step 3: Isocitrate => 2-Oxoglutarate. Isocitrate + NADP+ <=> Oxalosuccinate + NADPH + H+ (R01899, EC 1.1.1.42). Catalysed by isocitrate dehydrogenase: STRCI_007011. Then: Oxalosuccinate <=> 2-Oxoglutarate + CO2 (R00268, EC 1.1.1.42). Catalysed by isocitrate dehydrogenase: STRCI_007011. Alternatively: Isocitrate + NADP+ <=> 2-Oxoglutarate + CO2 + NADPH + H+ (R00267, EC 1.1.1.42). Catalysed by isocitrate dehydrogenase: STRCI_007011.

## Reaction sequence 3
Step 1: L-Glutamate => N-Acetyl-L-glutamate. Acetyl-CoA + L-Glutamate <=> CoA + N-Acetyl-L-glutamate (R00259, EC 2.3.1.1). Catalysed by amino-acid N-acetyltransferase: STRCI_004567; glutamate N-acetyltransferase / amino-acid N-acetyltransferase: argJ (STRCI_001643); N-acetylglutamate synthase: STRCI_005314.
Step 2: N-Acetyl-L-glutamate => N-Acetyl-L-glutamate 5-phosphate. ATP + N-Acetyl-L-glutamate <=> ADP + N-Acetyl-L-glutamate 5-phosphate (R02649, EC 2.7.2.8). Catalysed by acetylglutamate kinase: argB (STRCI_001642), argB (STRCI_003026).
Step 3: N-Acetyl-L-glutamate 5-phosphate => N-Acetyl-L-glutamate 5-semialdehyde. N-Acetyl-L-glutamate 5-semialdehyde + Orthophosphate + NADP+ <=> N-Acetyl-L-glutamate 5-phosphate + NADPH + H+ (R03443, EC 1.2.1.38). Catalysed by N-acetyl-gamma-glutamyl-phosphate reductase: argC (STRCI_001644), STRCI_002995.
Step 4: N-Acetyl-L-glutamate 5-semialdehyde => N-Acetylornithine. N-Acetylornithine + 2-Oxoglutarate <=> N-Acetyl-L-glutamate 5-semialdehyde + L-Glutamate (R02283, EC 2.6.1.11). Catalysed by acetylornithine/N-succinyldiaminopimelate aminotransferase: STRCI_001641.
Step 5: N-Acetylornithine => L-Ornithine. N-Acetylornithine + H2O <=> Acetate + L-Ornithine (R00669, EC 3.5.1.16). Catalysed by acetylornithine deacetylase: STRCI_004650. Alternatively: N-Acetylornithine + L-Glutamate <=> L-Ornithine + N-Acetyl-L-glutamate (R02282, EC 2.3.1.35). Catalysed by glutamate N-acetyltransferase / amino-acid N-acetyltransferase: argJ.

## Reaction sequence 4
Step 1: 3-Methyl-2-oxobutanoic acid + Acetyl-CoA => alpha-Isopropylmalate. alpha-Isopropylmalate + CoA <=> Acetyl-CoA + 3-Methyl-2-oxobutanoic acid + H2O (R01213, EC 2.3.3.13). Catalysed by 2-isopropylmalate synthase: leuA (STRCI_002809), cimA (STRCI_005709).
Step 2: alpha-Isopropylmalate => (2R,3S)-3-Isopropylmalate. alpha-Isopropylmalate <=> 2-Isopropylmaleate + H2O (R03968, EC 4.2.1.33). Catalysed by 3-isopropylmalate/(R)-2-methylmalate dehydratase large subunit: leuC (STRCI_005739); 3-isopropylmalate/(R)-2-methylmalate dehydratase small subunit: leuD (STRCI_005740). Then: (2R,3S)-3-Isopropylmalate <=> 2-Isopropylmaleate + H2O (R04001, EC 4.2.1.33). Catalysed by 3-isopropylmalate/(R)-2-methylmalate dehydratase large subunit: leuC; 3-isopropylmalate/(R)-2-methylmalate dehydratase small subunit: leuD.
Step 3: (2R,3S)-3-Isopropylmalate => 4-Methyl-2-oxopentanoate. (2R,3S)-3-Isopropylmalate + NAD+ <=> (2S)-2-Isopropyl-3-oxosuccinate + NADH + H+ (R04426, EC 1.1.1.85). Catalysed by 3-isopropylmalate dehydrogenase: STRCI_005701. Then: 4-Methyl-2-oxopentanoate + CO2 <=> (2S)-2-Isopropyl-3-oxosuccinate (R01652). Non-enzymatic.

## Reaction sequence 5
Step 1: L-Aspartate => 4-Phospho-L-aspartate. ATP + L-Aspartate <=> ADP + 4-Phospho-L-aspartate (R00480, EC 2.7.2.4). Catalysed by aspartate kinase: STRCI_004426.
Step 2: 4-Phospho-L-aspartate => L-Aspartate 4-semialdehyde. L-Aspartate 4-semialdehyde + Orthophosphate + NADP+ <=> 4-Phospho-L-aspartate + NADPH + H+ (R02291, EC 1.2.1.11). Catalysed by aspartate-semialdehyde dehydrogenase: STRCI_002949, STRCI_004427.
Step 3: L-Aspartate 4-semialdehyde => L-2,4-Diaminobutanoate. L-Glutamate + L-Aspartate 4-semialdehyde <=> 2-Oxoglutarate + L-2,4-Diaminobutanoate (R06977, EC 2.6.1.76). Catalysed by diaminobutyrate-2-oxoglutarate transaminase: ectB (STRCI_001999), STRCI_005986.
Step 4: L-2,4-Diaminobutanoate => N(gamma)-Acetyldiaminobutyrate. L-2,4-Diaminobutanoate + Acetyl-CoA <=> N(gamma)-Acetyldiaminobutyrate + CoA (R06978, EC 2.3.1.178). Catalysed by L-2,4-diaminobutyric acid acetyltransferase: ectA (STRCI_001998).
Step 5: N(gamma)-Acetyldiaminobutyrate => Ectoine. N(gamma)-Acetyldiaminobutyrate <=> H2O + Ectoine (R06979, EC 4.2.1.108). Catalysed by L-ectoine synthase: STRCI_002000.

## Reaction sequence 6 (genes listed for only part of it)
Step 1: Pyruvate => (R)-2-Methylmalate. Reaction R07399. No gene is listed for this step.
Step 2: (R)-2-Methylmalate => 2-Methylmaleate. (R)-2-Methylmalate <=> 2-Methylmaleate + H2O (R03896, EC 4.2.1.35). Catalysed by 3-isopropylmalate/(R)-2-methylmalate dehydratase large subunit: leuC; 3-isopropylmalate/(R)-2-methylmalate dehydratase small subunit: leuD.
Step 3: 2-Methylmaleate => D-erythro-3-Methylmalate. 2-Methylmaleate + H2O <=> D-erythro-3-Methylmalate (R03898, EC 4.2.1.35). Catalysed by 3-isopropylmalate/(R)-2-methylmalate dehydratase large subunit: leuC; 3-isopropylmalate/(R)-2-methylmalate dehydratase small subunit: leuD.
Step 4: D-erythro-3-Methylmalate => 2-Oxobutanoate. 2-Oxobutanoate + CO2 + NADH + H+ <=> D-erythro-3-Methylmalate + NAD+ (R00994, EC 1.1.1.85). Catalysed by 3-isopropylmalate dehydrogenase: STRCI_005701.

## Further reactions
* 2-Oxoglutarate <=> L-Glutamate. L-Alanine + 2-Oxoglutarate <=> Pyruvate + L-Glutamate (R00258, EC 2.6.1.2). Catalysed by alanine-synthesizing transaminase: STRCI_005168, STRCI_006482.
* Links 2-Oxoglutarate + L-Phenylalanine and L-Glutamate + Phenylpyruvate. L-Phenylalanine + 2-Oxoglutarate <=> Phenylpyruvate + L-Glutamate (R00694, EC 2.6.1.1). Catalysed by aspartate aminotransferase: STRCI_004823.
* Links 2-Oxoglutarate + L-Tyrosine and L-Glutamate + 3-(4-Hydroxyphenyl)pyruvate. L-Tyrosine + 2-Oxoglutarate <=> 3-(4-Hydroxyphenyl)pyruvate + L-Glutamate (R00734, EC 2.6.1.1). Catalysed by aspartate aminotransferase: STRCI_004823.
* 2-Oxoglutarate => Succinyl-CoA. 2 Reduced ferredoxin + Succinyl-CoA + CO2 + 2 H+ <=> 2 Oxidized ferredoxin + 2-Oxoglutarate + CoA (R01197, EC 1.2.7.11, 1.2.7.3). Catalysed by 2-oxoglutarate/2-oxoacid ferredoxin oxidoreductase subunit alpha: STRCI_002993, STRCI_004785, STRCI_006120; 2-oxoglutarate/2-oxoacid ferredoxin oxidoreductase subunit beta: STRCI_002992, STRCI_004784, STRCI_006119.
* 2-Oxoglutarate => Succinyl-CoA. 2-Oxoglutarate + CoA + NAD+ <=> Succinyl-CoA + CO2 + NADH + H+ (R08549, EC 1.2.1.105). Catalysed by dihydrolipoyl dehydrogenase: lpdA (STRCI_002399), lpdA (STRCI_007437); multifunctional 2-oxoglutarate metabolism enzyme: STRCI_005475.
* 2-Oxoadipate => Glutaryl-CoA. 2-Oxoadipate + CoA + NAD+ <=> Glutaryl-CoA + CO2 + NADH + H+ (R01933, EC 1.2.1.-). Catalysed by dihydrolipoyl dehydrogenase: lpdA.
* 2-Oxoadipate <=> L-2-Aminoadipate. L-2-Aminoadipate + 2-Oxoglutarate <=> 2-Oxoadipate + L-Glutamate (R01939, EC 2.6.1.39). Catalysed by 2-aminoadipate transaminase: STRCI_004625.
* Pyruvate => Acetyl-CoA. Pyruvate + CoA + NAD+ <=> Acetyl-CoA + CO2 + NADH + H+ (R00209, EC 1.2.1.104). Catalysed by pyruvate dehydrogenase E1 component: aceE (STRCI_002402), aceE (STRCI_002618); dihydrolipoyl dehydrogenase: lpdA; pyruvate dehydrogenase E2 component (dihydrolipoyllysine-residue acetyltransferase): sucB (STRCI_002400).
* Pyruvate => Acetyl-CoA. 2 Reduced ferredoxin + Acetyl-CoA + CO2 + 2 H+ <=> 2 Oxidized ferredoxin + Pyruvate + CoA (R01196, EC 1.2.7.11). Catalysed by 2-oxoglutarate/2-oxoacid ferredoxin oxidoreductase subunit alpha: STRCI_002993, STRCI_004785, STRCI_006120; 2-oxoglutarate/2-oxoacid ferredoxin oxidoreductase subunit beta: STRCI_002992, STRCI_004784, STRCI_006119.
* 3-Methyl-2-oxobutanoic acid => 2-Methylpropanoyl-CoA. 3-Methyl-2-oxobutanoic acid + CoA + NAD+ <=> 2-Methylpropanoyl-CoA + CO2 + NADH + H+ (R01210, EC 1.2.1.25). Catalysed by 2-oxoisovalerate dehydrogenase E1 component subunit alpha: pdhA (STRCI_004236), pdhA (STRCI_004250); 2-oxoisovalerate dehydrogenase E1 component subunit beta: STRCI_004237, STRCI_004251; dihydrolipoyl dehydrogenase: lpdA; 2-oxoisovalerate dehydrogenase E2 component (dihydrolipoyl transacylase): STRCI_004238, STRCI_004252.
* 2-Oxobutanoate <=> (S)-2-Aminobutanoate. (S)-2-Aminobutanoate + 2-Oxoglutarate <=> 2-Oxobutanoate + L-Glutamate (R10991, EC 2.6.1.42). Catalysed by branched-chain amino acid aminotransferase: STRCI_001602, STRCI_001886, STRCI_005702.
* (S)-3-Methyl-2-oxopentanoic acid => (S)-2-Methylbutanoyl-CoA. (S)-3-Methyl-2-oxopentanoic acid + CoA + NAD+ <=> (S)-2-Methylbutanoyl-CoA + CO2 + NADH + H+ (R03171, EC 1.2.1.25). Catalysed by 2-oxoisovalerate dehydrogenase E1 component subunit alpha: pdhA; 2-oxoisovalerate dehydrogenase E1 component subunit beta: STRCI_004237, STRCI_004251; dihydrolipoyl dehydrogenase: lpdA; 2-oxoisovalerate dehydrogenase E2 component (dihydrolipoyl transacylase): STRCI_004238, STRCI_004252.
* Oxaloacetate <=> L-Aspartate. L-Aspartate + 2-Oxoglutarate <=> Oxaloacetate + L-Glutamate (R00355, EC 2.6.1.1). Catalysed by aspartate aminotransferase: STRCI_004823.
* alpha-Isopropylmalate => (2R,3S)-3-Isopropylmalate. (2R,3S)-3-Isopropylmalate <=> alpha-Isopropylmalate (R10170, EC 4.2.1.33). Catalysed by 3-isopropylmalate/(R)-2-methylmalate dehydratase large subunit: leuC; 3-isopropylmalate/(R)-2-methylmalate dehydratase small subunit: leuD.
* (2R,3S)-3-Isopropylmalate => 4-Methyl-2-oxopentanoate. (2R,3S)-3-Isopropylmalate + NAD+ <=> 4-Methyl-2-oxopentanoate + CO2 + NADH + H+ (R10052, EC 1.1.1.85). Catalysed by 3-isopropylmalate dehydrogenase: STRCI_005701.
* 4-Methyl-2-oxopentanoate <=> L-Leucine. L-Leucine + 2-Oxoglutarate <=> 4-Methyl-2-oxopentanoate + L-Glutamate (R01090, EC 2.6.1.42). Catalysed by branched-chain amino acid aminotransferase: STRCI_001602, STRCI_001886, STRCI_005702.
* 4-Methyl-2-oxopentanoate => 3-Methylbutanoyl-CoA. 4-Methyl-2-oxopentanoate + CoA + NAD+ <=> 3-Methylbutanoyl-CoA + CO2 + NADH + H+ (R01651, EC 1.2.1.25). Catalysed by 2-oxoisovalerate dehydrogenase E1 component subunit alpha: pdhA; 2-oxoisovalerate dehydrogenase E1 component subunit beta: STRCI_004237, STRCI_004251; dihydrolipoyl dehydrogenase: lpdA; 2-oxoisovalerate dehydrogenase E2 component (dihydrolipoyl transacylase): STRCI_004238, STRCI_004252.
* L-Alanine <=> Pyruvate. L-Alanine + Glyoxylate <=> Pyruvate + Glycine (R00369, EC 2.6.1.-). Catalysed by 2-aminoadipate transaminase: STRCI_004625.
* 2-(2'-Methylthio)ethylmalic acid <=> 3-(2'-Methylthio)ethylmalic acid (R08620, EC 4.2.1.170). Catalysed by 3-isopropylmalate/(R)-2-methylmalate dehydratase large subunit: leuC.
* Links 2-Oxo-5-methylthiopentanoic acid and Homomethionine. 2-Oxo-5-methylthiopentanoic acid + L-Amino acid <=> Homomethionine + 2-Oxo acid (R08622, EC 2.6.1.-). Catalysed by branched-chain amino acid aminotransferase: STRCI_001602, STRCI_001886, STRCI_005702.
* 2-(3'-Methylthio)propylmalic acid <=> 3-(3'-Methylthio)propylmalic acid (R08624, EC 4.2.1.170). Catalysed by 3-isopropylmalate/(R)-2-methylmalate dehydratase large subunit: leuC.
* Links 2-Oxo-6-methylthiohexanoic acid and Dihomomethionine. 2-Oxo-6-methylthiohexanoic acid + L-Amino acid <=> Dihomomethionine + 2-Oxo acid (R08626, EC 2.6.1.-). Catalysed by branched-chain amino acid aminotransferase: STRCI_001602, STRCI_001886, STRCI_005702.
* 2-(4'-Methylthio)butylmalic acid <=> 3-(4'-Methylthio)butylmalic acid (R08628, EC 4.2.1.170). Catalysed by 3-isopropylmalate/(R)-2-methylmalate dehydratase large subunit: leuC.
* 2-(5'-Methylthio)pentylmalic acid <=> 3-(5'-Methylthio)pentylmalic acid (R08634, EC 4.2.1.170). Catalysed by 3-isopropylmalate/(R)-2-methylmalate dehydratase large subunit: leuC.
* 2-(6'-Methylthio)hexylmalic acid <=> 3-(6'-Methylthio)hexylmalic acid (R08641, EC 4.2.1.170). Catalysed by 3-isopropylmalate/(R)-2-methylmalate dehydratase large subunit: leuC.
* 2-(7'-Methylthio)heptylmalic acid <=> 3-(7'-Methylthio)heptylmalic acid (R08645, EC 4.2.1.170). Catalysed by 3-isopropylmalate/(R)-2-methylmalate dehydratase large subunit: leuC.

The pathway described above: 2-Oxocarboxylic acid metabolism - Streptomyces cinnabarinus
KEGG pathway scir01210
Class: Pathway map

2-Oxocarboxylic acids, also called 2-oxo acids and alpha-keto acids, are the most elementary set of metabolites that includes pyruvate (2-oxopropanoate), 2-oxobutanoate, oxaloacetate (2-oxosuccinate) and 2-oxoglutarate. This diagram illustrates the architecture of chain extension and modification reaction modules for 2-oxocarboxylic acids. The chain extension module RM001 is a tricarboxylic pathway where acetyl-CoA derived carbon is used to extend the chain length by one. The chain modification modules RM002 (including RM032) and RM033, together with a reductive amination step (RC00006 or RC00036), generate basic and branched-chain amino acids, respectively. The modification module RM030 is used in the biosynthesis of glucosinolates, a class of plant secondary metabolites, for conversion to oxime followed by addition of thio-glucose moiety. Furthermore, the chain extension from 2-oxoadipate to 2-oxosuberate is followed by coenzyme B biosynthesis in methonogenic archaea.

## Modules complete in this genome
* Valine/isoleucine biosynthesis, pyruvate => valine / 2-oxobutanoate => isoleucine (M00019)
* Ornithine biosynthesis, glutamate => ornithine (M00028)
* Ectoine biosynthesis, aspartate => ectoine (M00033)
* Citrate cycle, first carbon oxidation, oxaloacetate => 2-oxoglutarate (M00010)
* Citrate cycle, second carbon oxidation, 2-oxoglutarate => oxaloacetate (M00011)
* Leucine biosynthesis, 2-oxoisovalerate => 2-oxoisocaproate (M00432)
* Pyruvate oxidation, pyruvate => acetyl-CoA (M00307)
